Butanoate Metabolism in Klebsiella pneumoniae strain KP12777
Subsystem of iYL1228 strain model KP12777, a genome-scale metabolic model of Klebsiella pneumoniae strain KP12777. It holds 4 reactions and 2 genes.

1. Acetolactate decarboxylase (ACLDC), EC 4.1.1.5
   (S)-2-Acetolactate + H+ -> R Acetoin C4H8O2 + CO2  (cytosol)
   Genes: KPN_02059

2. Acetoin dehydrogenase (ACTD), EC 1.1.1.303
   R Acetoin C4H8O2 + NAD+ -> Diacetyl C4H6O2 + H+ + NADH  (cytosol)
   Genes: KPN_02061

3. Acetoin dehydrogenase (ACTDa)
   R Acetoin C4H8O2 + NADP+ -> Diacetyl C4H6O2 + H+ + NADPH  (cytosol)
   Genes: KPN_02061

4. R R  butanediol dehydrogenase (BTDD_RR), EC 1.1.1.4
   R R 2 3 Butanediol C4H10O2 + NAD+ <-> R Acetoin C4H8O2 + H+ + NADH  (cytosol)